One subsystem of AGORA2 Helicobacter pylori Hp P 3, a genome-scale metabolic model of Helicobacter pylori Hp P 3, version 2.01: 4 reactions and 2 genes.
Reactions are grouped by the subsystem they have in other AGORA2 strains.

reaction | equation | compartment | EC | gene rule | PMID
Coniferyl aldehyde:NADP oxidoreductase | Coniferaldehyde + H2O + NADP+ <=> Ferulate + 2 H+ + NADPH | cytoplasm | - | WP_000418322.1 or AYS23_RS01625 | -
Coniferyl aldehyde:NAD oxidoreductase | Coniferaldehyde + H2O + NAD+ <=> Ferulate + 2 H+ + NADH | cytoplasm | - | AYS23_RS01625 or WP_000418322.1 | -
sinapoyl aldehyde:NADP oxidoreductase | H2O + NADP+ + Sinapaldehyde <=> 2 H+ + NADPH + Sinapate | cytoplasm | - | AYS23_RS01625 or WP_000418322.1 | -
sinapoyl aldehyde:NAD oxidoreductase | H2O + NAD+ + Sinapaldehyde <=> 2 H+ + NADH + Sinapate | cytoplasm | - | AYS23_RS01625 or WP_000418322.1 | -

Subsystem: Phenylpropanoid biosynthesis